# Cardiolipin Biosynthesis CL(18:4(6Z,9Z,12Z,15Z)/16:0/22:6(4Z,7Z,10Z,13Z,16Z,19Z)/16:1(9Z)) (SMP0219228)

Organism: Homo sapiens
Category: Metabolic

## Description
Cardiolipin (CL) is an important component of the inner mitochondrial membrane where it constitutes about 20% of the total lipid composition. It is essential for the optimal function of numerous enzymes that are involved in mitochondrial energy metabolism (Wikipedia). Cardiolipin biosynthesis occurs mainly in the mitochondria, but there also exists an alternative synthesis route for CDP-diacylglycerol that takes place in the endoplasmic reticulum. This second route may supplement this pathway. All membrane-localized enzymes are coloured dark green in the image. First, dihydroxyacetone phosphate (or glycerone phosphate) from glycolysis is used by the cytosolic enzyme glycerol-3-phosphate dehydrogenase [NAD(+)] to synthesize sn-glycerol 3-phosphate. Second, the mitochondrial outer membrane enzyme glycerol-3-phosphate acyltransferase esterifies an acyl-group to the sn-1 position of sn-glycerol 3-phosphate to form 1-acyl-sn-glycerol 3-phosphate (lysophosphatidic acid or LPA). Third, the enzyme 1-acyl-sn-glycerol-3-phosphate acyltransferase converts LPA into phosphatidic acid (PA or 1,2-diacyl-sn-glycerol 3-phosphate) by esterifying an acyl-group to the sn-2 position of the glycerol backbone. PA is then transferred to the inner mitochondrial membrane to continue cardiolipin synthesis. Fourth, magnesium-dependent phosphatidate cytidylyltransferase catalyzes the conversion of PA into CDP-diacylglycerol. Fifth, CDP-diacylglycerol--glycerol-3-phosphate 3-phosphatidyltransferase synthesizes phosphatidylglycerophosphate (PGP). Sixth, phosphatidylglycerophosphatase and protein-tyrosine phosphatase dephosphorylates PGP to form phosphatidylglycerol (PG). Last, cardiolipin synthase catalyzes the synthesis of cardiolipin by transferring a phosphatidyl group from a second CDP-diacylglycerol to PG. It requires a divalent metal cation cofactor.

## Proteins
Glycerol-3-phosphate dehydrogenase [NAD(+)], cytoplasmic (GPD1, P21695); 1-Acyl-sn-glycerol-3-phosphate acyltransferase epsilon (AGPAT5, Q9NUQ2); Phosphatidate cytidylyltransferase 2 (CDS2, O95674); CDP-diacylglycerol--glycerol-3-phosphate 3-phosphatidyltransferase, mitochondrial (PGS1, Q32NB8); Phosphatidylglycerophosphatase and protein-tyrosine phosphatase 1 (PTPMT1, Q8WUK0); Cardiolipin synthase (CRLS1, Q9UJA2)

## Metabolites
CDP-DG(22:6(4Z,7Z,10Z,13Z,16Z,19Z)/16:1(9Z)); Cytidine monophosphate; Cytidine triphosphate; Dihydroxyacetone phosphate; Glycerol 3-phosphate; LysoPA(18:4(6Z,9Z,12Z,15Z)/0:0); NAD; NADH; PA(18:4(6Z,9Z,12Z,15Z)/16:0); PG(16:0/16:0); Stearidonoyl-CoA

## Reactions among these elements
1. Dihydroxyacetone phosphate + NADH => Glycerol 3-phosphate + NAD; catalysed by Glycerol-3-phosphate dehydrogenase [NAD(+)], cytoplasmic (GPD1)
2. Stearidonoyl-CoA + Glycerol 3-phosphate => Coenzyme A + LysoPA(18:4(6Z,9Z,12Z,15Z)/0:0); catalysed by Glycerol-3-phosphate acyltransferase (GPAM)

## References
PMID 16678169, PMID 21173190, PMID 22409430, PMID 16460752, PMID 24549054, PMID 7772607, PMID 14702039, PMID 17974005